iRC1080-Chapman2 (AaronGao95/MNA): Transport, glyoxysome
Organism: an organism or community that the file does not name
32 reactions and 22 genes.

1. 2-Phosphoglycolate transport via passive diffusion, glyoxysomal (2PGLYCtx)
   2-Phosphoglycolate [glyoxysome] ⇌ 2-Phosphoglycolate [cytosol]

2. 3-Phospho-D-glycerate transport, glycosome to cytosol (3PGtx)
   3-Phospho-D-glycerate [glyoxysome] ⇌ 3-Phospho-D-glycerate [cytosol]

3. Acetyl-CoA:CoA antiporter, glyoxysomal (ACCOAtx)
   Acetyl-CoA [cytosol] + CoA [glyoxysome] ⇌ Acetyl-CoA [glyoxysome] + CoA [cytosol]
   Genes: CRv4_Au5.s7.g14228.t1

4. Asparagine/H+ symporter, glyoxysomal (ASNtx)
   L-Asparagine [cytosol] + H+ [cytosol] ⇌ L-Asparagine [glyoxysome] + 2 H+ [glyoxysome]
   Genes: CRv4_Au5.s3.g10521.t1

5. Amino acid transporter (asp-L), glyoxysomal (ASPtx)
   L-Aspartate [glyoxysome] + H+ [glyoxysome] ⇌ L-Aspartate [cytosol] + H+ [cytosol]
   Genes: CRv4_Au5.s6.g12686.t1

6. citrate transport, glyoxysome (CITx)
   Citrate [cytosol] ⇌ Citrate [glyoxysome]

7. CO2 peroxisomal transport (CO2tx)
   CO2 [cytosol] ⇌ CO2 [glyoxysome]

8. CoA transport, glyxosyome (COA(h)tx)
   CoA [cytosol] + H+ [cytosol] ⇌ CoA [glyoxysome] + H+ [glyoxysome]

9. fatty acyl-CoA peroxisomal transport via ABC system (16:0) (FA160COAabcp)
   ATP [cytosol] + H2O [cytosol] + Palmitoyl-CoA (n-C16:0CoA) [cytosol] → ADP [cytosol] + H+ [cytosol] + Phosphate [cytosol] + Palmitoyl-CoA (n-C16:0CoA) [glyoxysome]
   Genes: CRv4_Au5.s15.g5813.t1

10. fatty acyl-CoA peroxisomal transport via ABC system (4:0) (FA40COAabcp)
   ATP [cytosol] + Butanoyl-CoA [glyoxysome] + H2O [cytosol] → ADP [cytosol] + Butanoyl-CoA [cytosol] + H+ [cytosol] + Phosphate [cytosol]

11. formate transport out via proton symport, glyoxysomal (FORtxi)
   Formate [glyoxysome] + H+ [glyoxysome] → Formate [cytosol] + H+ [cytosol]
   Genes: CRv4_Au5.s1.g1213.t1 or CRv4_Au5.s3.g11354.t1 or CRv4_Au5.s7.g14150.t1

12. glyoxylate transport, peroxisomal (GLXtx)
   Glyoxylate [cytosol] ⇌ Glyoxylate [glyoxysome]

13. H2O transport, peroxisomal (H2Otx)
   H2O [cytosol] ⇌ H2O [glyoxysome]
   Genes: CRv4_Au5.s12.g4049.t1 or CRv4_Au5.s17.g7269.t1

14. NADH transport, glyoxysome (NADH(h)tx)
   H+ [cytosol] + NADH [cytosol] ⇌ H+ [glyoxysome] + NADH [glyoxysome]

15. nad transport, glycosomal (NADtx)
   NAD+ [glyoxysome] ⇌ NAD+ [cytosol]

16. Ammonium transporter, glyoxysomal (NH4tx)
   Ammonium [cytosol] ⇌ Ammonium [glyoxysome]
   Genes: CRv4_Au5.s13.g4462.t1 or CRv4_Au5.s2.g9021.t1 or CRv4_Au5.s3.g10341.t1 or CRv4_Au5.s7.g14544.t1 or CRv4_Au5.s9.g15486.t1

17. O2 transport glycosome (O2tx)
   O2 [cytosol] ⇌ O2 [glyoxysome]

18. phosphate peroxisomal transport via proton symport (PItx)
   H+ [cytosol] + Phosphate [cytosol] ⇌ H+ [glyoxysome] + Phosphate [glyoxysome]
   Genes: CRv4_Au5.s16.g6787.t1 or CRv4_Au5.s16.g6789.t1 or CRv4_Au5.s2.g8307.t1 or CRv4_Au5.s2.g9694.t1

19. 10-Formyltetrahydrofolate glyoxysomal transport via diffusion (10FTHFtx)
   10-Formyltetrahydrofolate [cytosol] ⇌ 10-Formyltetrahydrofolate [glyoxysome]

20. Acetoacetate transport via diffusion, glyoxysome (ACACtx)
   Acetoacetate [cytosol] ⇌ Acetoacetate [glyoxysome]

21. acetaldehyde transport via diffusion, glyoxysome (ACALDtx)
   Acetaldehyde [cytosol] ⇌ Acetaldehyde [glyoxysome]

22. Neutral amino acid transporter (ala-L), glyoxysomal (ALANA1tx)
   L-Alanine [cytosol] + Sodium [cytosol] ⇌ L-Alanine [glyoxysome] + Sodium [glyoxysome]
   Genes: CRv4_Au5.s2.g9042.t1

23. Amino acid transporter (ala-L), glyoxysomal (ALAtx)
   L-Alanine [cytosol] + H+ [cytosol] ⇌ L-Alanine [glyoxysome] + H+ [glyoxysome]
   Genes: CRv4_Au5.s1.g1788.t1 or CRv4_Au5.s7.g14019.t1

24. ethanol transport via diffusion, glyoxysome (ETOHtx)
   Ethanol [cytosol] ⇌ Ethanol [glyoxysome]

25. FADH2 transport, glyoxysome (FADH2tx)
   FADH2 [cytosol] ⇌ FADH2 [glyoxysome]

26. FAD transport by free diffusion, glyoxysome (FADtx)
   FAD [cytosol] ⇌ FAD [glyoxysome]

27. glycolate transport, glyoxysome (GLYCLTtx)
   Glycolate [cytosol] ⇌ Glycolate [glyoxysome]

28. Amino acid transporter (gly), glyoxysomal (GLYtx)
   Glycine [cytosol] + H+ [cytosol] ⇌ Glycine [glyoxysome] + H+ [glyoxysome]
   Genes: CRv4_Au5.s1.g1788.t1 or CRv4_Au5.s7.g14019.t1

29. hydrogen peroxide transport via diffusion, glyoxysome (H2O2tx)
   Hydrogen peroxide [cytosol] ⇌ Hydrogen peroxide [glyoxysome]

30. 5,10-Methenyltetrahydrofolate uptake carrier, glyoxysome (METHFtx)
   5,10-Methenyltetrahydrofolate [cytosol] ⇌ H+ [glyoxysome] + 5,10-Methenyltetrahydrofolate [glyoxysome]
   Genes: CRv4_Au5.s1.g1126.t1

31. NADPH transport, glyoxysome (NADPHtx)
   NADPH [cytosol] ⇌ NADPH [glyoxysome]

32. NADP transport, glyoxysome (NADPtx)
   NADP+ [cytosol] ⇌ NADP+ [glyoxysome]